One subsystem of GCA_036503815.1 (dienerlab/2026_strain_course), a genome-scale metabolic model of an organism or community that the file does not name: 6 reactions and 4 genes.

1. L-Glutamate 5-semialdehyde:NAD+ oxidoreductase, EC 1.2.1.88
   H2O + NAD + L-Glutamate5-semialdehyde → 2 H+ + NADH + L-Glutamate  (cytosol)
   Genes: AP027764_1_131 or AP027764_1_2346 or AP027764_1_2478 or AP027764_1_2803

2. (S)-1-pyrroline-5-carboxylate:NAD+ oxidoreductase, EC 1.2.1.88
   2 H2O + NAD + 1-Pyrroline-5-carboxylate → H+ + NADH + L-Glutamate  (cytosol)
   Genes: AP027764_1_131 or AP027764_1_2346 or AP027764_1_2478 or AP027764_1_2803

3. (S)-1-pyrroline-5-carboxylate:NADP+ oxidoreductase, EC 1.2.1.88
   2 H2O + NADP + 1-Pyrroline-5-carboxylate → H+ + NADPH + L-Glutamate  (cytosol)
   Genes: AP027764_1_131 or AP027764_1_2346 or AP027764_1_2478 or AP027764_1_2803

4. L-1-Pyrroline-3-hydroxy-5-carboxylate:NAD+ oxidoreductase, EC 1.2.1.88
   2 H2O + NAD + 3-Hydroxy-L-1-pyrroline-5-carboxylate ⇌ H+ + NADH + 4-Hydroxy-L-glutamate  (cytosol)
   Genes: AP027764_1_131 or AP027764_1_2346 or AP027764_1_2478 or AP027764_1_2803

5. L-1-Pyrroline-3-hydroxy-5-carboxylate:NADP+ oxidoreductase, EC 1.2.1.88
   2 H2O + NADP + 3-Hydroxy-L-1-pyrroline-5-carboxylate ⇌ H+ + NADPH + 4-Hydroxy-L-glutamate  (cytosol)
   Genes: AP027764_1_131 or AP027764_1_2346 or AP027764_1_2478 or AP027764_1_2803

6. L-erythro-4-Hydroxyglutamate:NAD+ oxidoreductase, EC 1.2.1.88
   2 H+ + NADH + 4-Hydroxy-L-glutamate ⇌ H2O + NAD + L-4-Hydroxyglutamatesemialdehyde  (cytosol)
   Genes: AP027764_1_131 or AP027764_1_2346 or AP027764_1_2478 or AP027764_1_2803

Subsystem: L-arginine degradation I (arginase pathway)